One subsystem of AGORA2 Escherichia coli 53638, a genome-scale metabolic model of Escherichia coli 53638, version 2.01: 9 reactions and 18 genes.

1. N-acetylglutamate synthase, EC 2.3.1.1
   Acetyl-CoA + L-glutamate → N-acetyl-L-glutamate(2-) + CoA + H+  (cytosol)
   Genes: 344610.7.3454_1.peg

2. Acetylornithine deacetylase, reversible, EC 3.5.1.14, 3.5.1.16
   N(2)-acetyl-L-ornithine + H2O ⇌ Acetate + Ornithine  (cytosol)
   Genes: 344610.7.2881.peg or 344610.7.3621_14.peg or 344610.7.4984_14.peg or 344610.7.5403_10.peg

3. Glycine Amidinotransferase, Cytosolic, EC 2.1.4.1
   L-arginine + Glycine ⇌ guanidinoacetic acid + Ornithine  (cytosol)
   Genes: EC53638_RS02430 or EC53638_RS09105 or EC53638_RS06815 or EC53638_RS17510

4. ornithine carbamoyltransferase, EC 2.1.3.3
   Carbamoyl phosphate + Ornithine ⇌ L-citrulline + H+ + phosphate  (cytosol)
   Genes: 344610.7.1864_21.peg

5. Ornithine Decarboxylase, EC 4.1.1.17
   H+ + Ornithine → CO2 + Putrescine  (cytosol)
   Genes: (WP_001300384.1 or EC53638_RS03185 or EC53638_RS14685) or (WP_001120711.1 or EC53638_RS15325)

6. Spermidine Synthase, EC 2.5.1.16
   S-Adenosylmethioninamine + Putrescine → 5-Methylthioadenosine + H+ + Spermidine  (cytosol)
   Genes: EC53638_RS06240

7. N-acetyl-g-glutamyl-phosphate reductase, EC 1.2.1.38
   2-acetamido-5-oxopentanoate + NADP+ + phosphate ⇌ N-acetyl-L-gamma-glutamyl phosphate(3-) + H+ + NADPH  (cytosol)
   Genes: 344610.7.2181.peg

8. L-Glutamate 5-Semialdehyde Dehydratase (Spontaneous)
   L-Glutamate 5-semialdehyde → 1-Pyrroline-5-carboxylate + H2O + H+  (cytosol)

9. L-Glutamine:Pyruvate Aminotransferase, EC 2.6.1.15
   L-glutamine + Pyruvate → 2-oxoglutaramate + L-alanine  (cytosol)
   Genes: WP_000069247.1

Subsystem: Urea cycle